One subsystem of Generated by homology with MetaCyc database (JunGeng/Microbiota-D3), a genome-scale metabolic model of Methanosphaera stadtmanae DSM 3091: 3 reactions and 4 genes.

1. glucose-1-phosphate thymidylyltransferase;dTDP-glucose pyrophosphorylase, EC 2.7.7.24
   alpha-D-glucopyranose 1-phosphate + H+ + dTTP → dTDP-alpha-D-glucose + diphosphate  (system)
   Genes: MSP_RS05460 or glmU
   Rhea 15228; KEGG R02328

2. dTDP-glucose 4,6-dehydratase;dTDP-D-glucose 4,6-dehydratase;dTDP-glucose-4,6-dehydratase, EC 4.2.1.46
   dTDP-alpha-D-glucose → dTDP-4-dehydro-6-deoxy-alpha-D-glucopyranose + H2O  (system)
   Genes: WP_048059749.1
   Rhea 17221; KEGG R06513

3. dTDP-fucopyranose mutase, EC 5.4.99.59
   dTDP-alpha-D-fucopyranose ⇌ dTDP-D-beta-fucofuranose  (system)
   Genes: WP_083756990.1
   Evidence: PMID 19019146
   Rhea 36818; KEGG R10536

Genes: MSP_RS05460, glmU, WP_048059749.1, WP_083756990.1

Subsystem: dTDP-D-beta-fucofuranose biosynthesis